filtered-Reactions.tbl (DriesClose/Validation-PaRMMoSaHN): 2-methyl-branched fatty acid beta-oxidation
Organism: an organism or community that the file does not name
20 reactions and 6 genes.

1. Succinyl-CoA:acetyl-CoA C-acyltransferase, EC 2.3.1.9, 2.3.1.16
   CoA + 3-Oxoadipyl-CoA → Acetyl-CoA + Succinyl-CoA  (cytosol)
   Genes: HFBJIN_02335 or HFBJIN_18645

2. acetyl-CoA:propanoyl-CoA 2-C-acetyltransferase, EC 2.3.1.9, 2.3.1.16
   Acetyl-CoA + Propionyl-CoA ⇌ CoA + 2-Methylacetoacetyl-CoA  (cytosol)
   Genes: HFBJIN_02335 or HFBJIN_18645

3. butanoyl-CoA:acetyl-CoA C-butanoyltransferase, EC 2.3.1.9, 2.3.1.16
   Acetyl-CoA + Butyryl-CoA ⇌ CoA + 3-Oxohexanoyl-CoA  (cytosol)
   Genes: HFBJIN_02335 or HFBJIN_18645

4. Octanoyl-CoA:acetyl-CoA C-acyltransferase, EC 2.3.1.9, 2.3.1.16
   Acetyl-CoA + Octanoyl-CoA ⇌ CoA + 3-Oxodecanoyl-CoA  (cytosol)
   Genes: HFBJIN_02335 or HFBJIN_18645

5. myristoyl-CoA:acetylCoA C-myristoyltransferase, EC 2.3.1.9, 2.3.1.16
   Acetyl-CoA + Myristoyl-CoA ⇌ CoA + 3-Oxopalmitoyl-CoA  (cytosol)
   Genes: HFBJIN_02335 or HFBJIN_18645

6. Decanoyl-CoA:acetyl-CoA C-acyltransferase, EC 2.3.1.9, 2.3.1.16
   Acetyl-CoA + Decanoyl-CoA ⇌ CoA + 3-Oxododecanoyl-CoA  (cytosol)
   Genes: HFBJIN_02335 or HFBJIN_18645

7. Hexanoyl-CoA:acetyl-CoA C-acyltransferase, EC 2.3.1.9, 2.3.1.16
   Acetyl-CoA + Hexanoyl-CoA ⇌ CoA + 3-Oxooctanoyl-CoA  (cytosol)
   Genes: HFBJIN_02335 or HFBJIN_18645

8. rxn03796, EC 2.3.1.9, 2.3.1.16
   CoA + Benzoyl acetyl-CoA ⇌ H+ + Acetyl-CoA + Benzoyl-CoA  (cytosol)
   Genes: HFBJIN_02335 or HFBJIN_18645

9. Acyl-CoA:acetyl-CoA C-acyltransferase, EC 2.3.1.9, 2.3.1.16
   Acetyl-CoA + Acyl-CoA ⇌ CoA + 3-Oxoacyl-CoA  (cytosol)
   Genes: HFBJIN_02335 or HFBJIN_18645

10. Lauroyl-CoA:acetyl-CoA C-acyltransferase, EC 2.3.1.9, 2.3.1.16
   Acetyl-CoA + Lauroyl-CoA ⇌ CoA + 3-Oxotetradecanoyl-CoA  (cytosol)
   Genes: HFBJIN_02335 or HFBJIN_18645

11. rxn07681, EC 2.3.1.9, 2.3.1.16
   Acetyl-CoA + OPC6-CoA ⇌ CoA + 3-Oxo-OPC8-CoA  (cytosol)
   Genes: HFBJIN_02335 or HFBJIN_18645

12. rxn07685, EC 2.3.1.9, 2.3.1.16
   Acetyl-CoA + OPC4-CoA ⇌ CoA + 3-Oxo-OPC6-CoA  (cytosol)
   Genes: HFBJIN_02335 or HFBJIN_18645

13. rxn07689, EC 2.3.1.9, 2.3.1.16
   Acetyl-CoA + (+)-7-Isojasmonic acid CoA ⇌ CoA + 3-Oxo-OPC4-CoA  (cytosol)
   Genes: HFBJIN_02335 or HFBJIN_18645

14. rxn07727, EC 2.3.1.9, 2.3.1.16
   Acetyl-CoA + (4Z,7Z,10Z,13Z,16Z,19Z)-Docosahexaenoyl-CoA ⇌ CoA + (6Z,9Z,12Z,15Z,18Z,21Z)-3-Oxotetracosahexa-6,9,12,15,18,21-enoyl-CoA  (cytosol)
   Genes: HFBJIN_02335 or HFBJIN_18645

15. rxn07743, EC 2.3.1.9, 2.3.1.16
   Acetyl-CoA + (4Z,7Z,10Z,13Z,16Z)-Docosapentaenoyl-CoA ⇌ CoA + (6Z,9Z,12Z,15Z,18Z)-3-Oxotetracosapenta-6,9,12,15,18-enoyl-CoA  (cytosol)
   Genes: HFBJIN_02335 or HFBJIN_18645

16. 7-methyl-3-oxo-6-octenoyl-CoA:acetyl-CoA C-acyltransferase, EC 2.3.1.9, 2.3.1.16
   CoA + 7-Methyl-3-oxo-6-octenoyl-CoA ⇌ Acetyl-CoA + 5-Methylhex-4-enoyl-CoA  (cytosol)
   Genes: HFBJIN_02335 or HFBJIN_18645

17. 3-methylcrotonyl-CoA:acetyl-CoA C-acyltransferase, EC 2.3.1.9, 2.3.1.16
   CoA + 5-Methyl-3-oxo-4-hexenoyl-CoA ⇌ H+ + Acetyl-CoA + Dimethylacryloyl-CoA  (cytosol)
   Genes: HFBJIN_02335 or HFBJIN_18645

18. 2-methyl-branched-chain-acyl-CoA:NAD+ 2-oxidoreductase, EC 1.3.8.5, 1.3.1.52
   H+ + NADH + Tiglyl-CoA → NAD + 2-Methylbutyryl-CoA  (cytosol)
   Genes: HFBJIN_01725 or HFBJIN_10560 or HFBJIN_14920 or HFBJIN_26130

19. acetyl-CoA C-acyltransferase, putative / 3-ketoacyl-CoA thiolase, putative, EC 2.3.1.9, 2.3.1.16
   CoA + 3alpha,7alpha-Dihydroxy-5beta-24-oxocholestanoyl-CoA → Propionyl-CoA + Chenodeoxyglycocholoyl-CoA  (cytosol)
   Genes: HFBJIN_02335 or HFBJIN_18645

20. 3-ketoacyl-CoA thiolase, EC 2.3.1.9, 2.3.1.16
   CoA + 3-Oxostearoyl-CoA → H+ + Acetyl-CoA + Palmitoyl-CoA  (cytosol)
   Genes: HFBJIN_02335 or HFBJIN_18645